One subsystem of AGORA 1.03 Bacillus sonorensis L12, a genome-scale metabolic model of Bacillus sonorensis L12: 14 reactions and 9 genes.

reaction | equation | compartment | EC | gene rule | PMID
1-deoxy-D-xylulose 5-phosphate synthase | Glyceraldehyde 3-phosphate + H+ + pyruvate => CO2 + 1-deoxy-D-xylulose 5-phosphate | cytosol | 2.2.1.7 | 1274524.3.peg.1610 | -
1-deoxy-D-xylulose reductoisomerase, reversible | 1-deoxy-D-xylulose 5-phosphate + H+ + NADPH <=> 2-C-methyl-D-erythritol 4-phosphate + NADP+ | cytosol | - | g.31657.CDS.2547 | -
2-C-methyl-D-erythritol 4-phosphate cytidylyltransferase | 2-C-methyl-D-erythritol 4-phosphate + CTP + H+ => 4-(cytidine 5-diphospho)-2-C-methyl-D-erythritol + Diphosphate | cytosol | 2.7.7.60 | g.31657.CDS.4013 | -
4-(cytidine 5-diphospho)-2-C-methyl-D-erythritol kinase | 4-(cytidine 5-diphospho)-2-C-methyl-D-erythritol + ATP => 2-phospho-4-(cytidine 5-diphospho)-2-C-methyl-D-erythritol + ADP + H+ | cytosol | 2.7.1.148 | g.31657.CDS.4708 | -
2-C-methyl-D-erythritol 2,4-cyclodiphosphate synthase | 2-phospho-4-(cytidine 5-diphospho)-2-C-methyl-D-erythritol => 2-C-methyl-D-erythritol 2,4-cyclodiphosphate + CMP | cytosol | 4.6.1.12 | g.31657.CDS.4357 | -
2C-methyl-D-erythritol 2,4 cyclodiphosphate dehydratase | 2-C-methyl-D-erythritol 2,4-cyclodiphosphate + NADH => 1-hydroxy-2-methyl-2-(E)-butenyl 4-diphosphate + H2O + NAD+ | cytosol | - | g.31657.CDS.1681 | -
1-hydroxy-2-methyl-2-(E)-butenyl 4-diphosphate reductase (dmpp) | 1-hydroxy-2-methyl-2-(E)-butenyl 4-diphosphate + H+ + NADH => Dimethylallyl diphosphate + H2O + NAD+ | cytosol | 1.17.1.2 | g.31657.CDS.1735 | -
4-hydroxy-3-methylbut-2-enyl diphosphate reductase (NADP), reversible | 1-hydroxy-2-methyl-2-(E)-butenyl 4-diphosphate + H+ + NADPH <=> Dimethylallyl diphosphate + H2O + NADP+ | cytosol | - | g.31657.CDS.1735 | -
1-hydroxy-2-methyl-2-(E)-butenyl 4-diphosphate reductase (ipdp) | 1-hydroxy-2-methyl-2-(E)-butenyl 4-diphosphate + H+ + NADH => H2O + Isopentenyl diphosphate + NAD+ | cytosol | 1.17.1.2 | g.31657.CDS.1735 | -
geranylgeranyltranstransferase | 2-trans,6-trans,10-trans-geranylgeranyl diphosphate(3-) + Isopentenyl diphosphate => all-trans-Pentaprenyl diphosphate + Diphosphate | cytosol | 2.5.1.81 | g.31657.CDS.463 or g.31657.CDS.668 | -
trans-pentaprenyltranstransferase | Isopentenyl diphosphate + all-trans-Pentaprenyl diphosphate => all-trans-Hexaprenyl diphosphate + Diphosphate | cytosol | 2.5.1.- | g.31657.CDS.463 or g.31657.CDS.668 | -
trans-hexaprenyltranstransferase | all-trans-Hexaprenyl diphosphate + Isopentenyl diphosphate => all-trans-Heptaprenyl diphosphate + Diphosphate | cytosol | 2.5.1.- | g.31657.CDS.668 and g.31657.CDS.463 | -
all-trans-Heptaprenyltransferase | all-trans-Heptaprenyl diphosphate + Isopentenyl diphosphate => all-trans-Octaprenyl diphosphate + Diphosphate | cytosol | - | unknown gene | -
isopentenyl-diphosphateNAD(P)+ oxidoreductase | 1-hydroxy-2-methyl-2-(E)-butenyl 4-diphosphate + H+ + NADPH => H2O + Isopentenyl diphosphate + NADP+ | cytosol | - | g.31657.CDS.1735 | -

Genes: g.31657.CDS.4708, g.31657.CDS.1735, g.31657.CDS.2547, 1274524.3.peg.1610, g.31657.CDS.463, g.31657.CDS.668, g.31657.CDS.1681, g.31657.CDS.4357, g.31657.CDS.4013

Subsystem: Terpenoid backbone biosynthesis